Starch and sucrose metabolism in Rikenella microfusus (metagenomic species pangenome msp_0711c)
Subsystem of Gut microbiome atlas model msp_0711c, a genome-scale metabolic model of Rikenella microfusus (metagenomic species pangenome msp_0711c). It holds 16 reactions.
The model file names no subsystems; reactions are grouped by the subsystem or pathway that their identifiers have in BiGG, VMH, KEGG or MetaCyc, so a group may be only a fragment of its pathway.

1. beta-D-Glucoside glucohydrolase, EC 3.2.1.21
   H2O + CELB → 2 beta-D-Glucose  (cytosol)

2. 1,4-beta-D-Glucan glucohydrolase, EC 3.2.1.74, 3.2.1.21
   H2O + CELB → 2 D-Glucose  (cytosol)

3. Maltose:orthophosphate 1-beta-D-glucosyltransferase, EC 2.4.1.8
   Phosphate + H+ + Maltose ⇌ D-Glucose + beta-D-Glucose 1-phosphate  (cytosol)

4. alpha,alpha-Trehalose:orthophosphate beta-D-glucosyltransferase, EC 2.4.1.64
   Phosphate + H+ + TRHL ⇌ D-Glucose + beta-D-Glucose 1-phosphate  (cytosol)

5. Amylomaltase (maltotriose), EC 2.4.1.25
   Maltose + Amylotriose ⇌ D-Glucose + Maltotetraose  (cytosol)

6. Amylomaltase (maltotetraose), EC 2.4.1.25
   Maltose + Maltotetraose ⇌ D-Glucose + Maltopentaose  (cytosol)

7. Amylomaltase (maltopentaose), EC 2.4.1.25
   Maltose + Maltopentaose ⇌ D-Glucose + Maltohexaose  (cytosol)

8. beta-D-Glucose 1-phosphate 1,6-phosphomutase, EC 5.4.2.6
   beta-D-Glucose 1-phosphate ⇌ beta-D-Glucose 6-phosphate  (cytosol)

9. UDPglucuronate 4-epimerase, EC 5.1.3.6
   UDPglucuronate ⇌ UDPgalacturonate  (cytosol)

10. 1,4-alpha-D-Glucan:orthophosphate alpha-D-glucosyltransferase, EC 2.4.1.1
   Phosphate + H+ + Starch ⇌ Glucose-1-phosphate + Amylose  (cytosol)

11. ATP:alpha-D-glucose-1-phosphate adenyltransferase, EC 2.7.7.27
   ATP + Glucose-1-phosphate ⇌ PPi + ADPglucose  (cytosol)

12. Cyclomaltodextrin dextrin-hydrolase (decyclizing), EC 3.2.1.54
   H2O + Cyclomaltodextrin → Maltodextrin  (cytosol)

13. D-Glucoside glucohydrolase, EC 3.2.1.21
   H2O + D-Glucoside → D-Glucose + ROH  (cytosol)

14. 1,4-alpha-D-Glucan maltohydrolase, EC 3.2.1.2
   Starch → 4 D-Glucose + Maltose  (cytosol)

15. alpha-D-Glucoside glucohydrolase, EC 3.2.1.20
   H2O + Maltose → 2 D-Glucose  (cytosol)

16. Maltose alpha-D-glucosylmutase, EC 5.4.99.16
   Maltose ⇌ TRHL  (cytosol)